Transport, mitochondrial in Mus musculus (part 1 of 10)
Subsystem of Mus musculus (SchroederLabWSU/ecMMU1868-TPS), a genome-scale metabolic model of Mus musculus. It holds 1583 reactions and 54 genes.

reaction | equation | compartment | EC | gene rule | PMID
5-glutamyl-10FTHF transport, mitochondrial | 10-Formyltetrahydrofolate-[Glu](5) [mitochondrion] => 10-Formyltetrahydrofolate-[Glu](5) [cytoplasm] | several | - | - | -
6-glutamyl-10FTHF transport, mitochondrial | 10-Formyltetrahydrofolate-[Glu](6) [mitochondrion] => 10-Formyltetrahydrofolate-[Glu](6) [cytoplasm] | several | - | - | -
7-glutamyl-10FTHF transport, mitochondrial | 10-Formyltetrahydrofolate-[Glu](7) [mitochondrion] => 10-Formyltetrahydrofolate-[Glu](7) [cytoplasm] | several | - | - | -
24,25-Dihydroxyvitamin D2 transport from mitochondria | 24R,25-Dihyoxyvitamin D2 [mitochondrion] => 24R,25-Dihyoxyvitamin D2 [cytoplasm] | several | - | - | -
24,25-Dihydroxyvitamin D3 transport from mitochondria | (24R)-24,25-Dihydroxycalciol [mitochondrion] => (24R)-24,25-Dihydroxycalciol [cytoplasm] | several | - | - | -
25-hydroxyvitamin D2 transport in mitochondria | 25-Hydroxyvitamin D2 [cytoplasm] => 25-Hydroxyvitamin D2 [mitochondrion] | several | - | - | -
25-hydroxyvitamin D3 transport in mitochondria | Calcidiol [cytoplasm] => Calcidiol [mitochondrion] | several | - | - | -
Transport of 2-Methyl-3-Hydroxy-Butyrate, Mitochondrial | 2-Methyl-3-Hydroxy-Butyrate [mitochondrion] => 2-Methyl-3-Hydroxy-Butyrate [cytoplasm] | several | - | - | -
Transport of 2-Methyl-3-Oxo-Valerate, Mitochondrial | 2-Methyl-3-Oxo-Valerate [mitochondrion] => 2-Methyl-3-Oxo-Valerate [cytoplasm] | several | - | - | -
Transport of 2-Methyl-3-Oxopropanoate, Mitochondrial | 2-Methyl-3-Oxopropanoate [cytoplasm] => 2-Methyl-3-Oxopropanoate [mitochondrion] | several | - | - | -
3-amino-isobutyrate transport, mitochondrial | (S)-3-Aminoisobutyric Acid [mitochondrion] + 167.393 prot_F6RN86 [cytoplasm] => (S)-3-Aminoisobutyric Acid [cytoplasm] | several | - | Abat | -
Transport of 3-Hydroxy-Isovalerate, Mitochondrial | 3-Hydroxyisovaleric Acid [mitochondrion] => 3-Hydroxyisovaleric Acid [cytoplasm] | several | - | - | -
Transport of 3-Hydroxy-Isobutyrate, Mitochondrial | 3-Hydroxy-2-Methylpropanoate [mitochondrion] => 3-Hydroxy-2-Methylpropanoate [cytoplasm] | several | - | - | -
Transport of 3-Methyl-Glutaconate, Mitochondrial | 3-Methyl-Glutaconate [mitochondrion] => 3-Methyl-Glutaconate [cytoplasm] | several | - | - | -
3-methyl-2-oxobutanoate mitochondrial transport via proton symport | 3-Methyl-2-Oxobutanoate [cytoplasm] + Proton [cytoplasm] => 3-Methyl-2-Oxobutanoate [mitochondrion] + Proton [mitochondrion] | several | - | - | -
3-Methyl-2-oxopentanoate mitochondrial transport via proton symport | 3-Methyl-2-Oxopentanoate [cytoplasm] + Proton [cytoplasm] => 3-Methyl-2-Oxopentanoate [mitochondrion] + Proton [mitochondrion] | several | - | - | -
Transport of 3-Hydroxy-Glutarate, Mitochondrial | 3-Hydroxy-Glutarate [mitochondrion] => 3-Hydroxy-Glutarate [cytoplasm] | several | - | - | -
4-methyl-2-oxopentanoate mitochondrial transport  via proton symport | 4-Methyl-2-Oxopentanoate [cytoplasm] + Proton [cytoplasm] => 4-Methyl-2-Oxopentanoate [mitochondrion] + Proton [mitochondrion] | several | - | - | -
Transport of 4-Hydroxy-Butyrate, Mitochondrial | 4-Hydroxy-Butyrate [mitochondrion] => 4-Hydroxy-Butyrate [cytoplasm] | several | - | - | -
Transport of 5, 8, 11, 14, 17-Eicosapentenoic Acid, Mitochondrial | 5,8,11,14,17-Eicosapentenoic Acid [mitochondrion] + Proton [cytoplasm] + 3.22111 prot_P12242 [cytoplasm] => 5,8,11,14,17-Eicosapentenoic Acid [cytoplasm] + Proton [mitochondrion] | several | - | Ucp1 | -
5-glutamyl-THF transport,m mitochondrial | Pentaglutamyl Folate (Thf) [mitochondrion] => Pentaglutamyl Folate (Thf) [cytoplasm] | several | - | - | -
6-glutamyl-DHF transport,m mitochondrial | Hexaglutamyl Folate (Dhf) [mitochondrion] => Hexaglutamyl Folate (Dhf) [cytoplasm] | several | - | - | -
6-glutamyl-THF transport,m mitochondrial | Hexaglutamyl Folate (Thf) [mitochondrion] => Hexaglutamyl Folate (Thf) [cytoplasm] | several | - | - | -
7-glutamyl-DHF transport,m mitochondrial | Heptaglutamyl Folate (Dhf) [mitochondrion] => Heptaglutamyl Folate (Dhf) [cytoplasm] | several | - | - | -
7-glutamyl-THF transport,m mitochondrial | Heptaglutamyl Folate (Thf) [mitochondrion] => Heptaglutamyl Folate (Thf) [cytoplasm] | several | - | - | -
Aminoacetone transport (mitochondrial) | Ammonioacetone [mitochondrion] => Ammonioacetone [cytoplasm] | several | - | - | -
Transport of N-Acetyl-Tyrosine into Cytosol | N-Acetyl-Tyrosine [mitochondrion] => N-Acetyl-Tyrosine [cytoplasm] | several | - | - | -
Alanine transport from mitochondia to cytoplasm | L-Alanine [cytoplasm] => L-Alanine [mitochondrion] | several | - | - | -
L-asparagine transport, mitochondrial | L-Asparagine [cytoplasm] => L-Asparagine [mitochondrion] | several | - | - | -
ADP/ATP transporter, mitochondrial | Adenosine Diphosphate [cytoplasm] + Adenosine Triphosphate [mitochondrion] + 1.52588 prot_P48962 [cytoplasm] => Adenosine Diphosphate [mitochondrion] + Adenosine Triphosphate [cytoplasm] | several | 2.7.4.6 | Slc25a4 | -
ADP/ATP transporter, mitochondrial | Adenosine Diphosphate [cytoplasm] + Adenosine Triphosphate [mitochondrion] + 5.35662 prot_P51881 [cytoplasm] => Adenosine Diphosphate [mitochondrion] + Adenosine Triphosphate [cytoplasm] | several | 2.7.4.6 | Slc25a5 | -
ADP/ATP transporter, mitochondrial | Adenosine Diphosphate [cytoplasm] + Adenosine Triphosphate [mitochondrion] + 0.477078 prot_Q3V132 [cytoplasm] => Adenosine Diphosphate [mitochondrion] + Adenosine Triphosphate [cytoplasm] | several | 2.7.4.6 | Slc25a31 | -
Cob(II)alamine transport, mitochondrial | Cob(Ii)Alamin [cytoplasm] + 0.521453 prot_A0A1B0GSL6 [cytoplasm] => Cob(Ii)Alamin [mitochondrion] | several | - | Mmaa | -
3-Methyl-Crotonyl-Glycine Transport, Mitochondrial | 3-Methylcrotonoylglycine [mitochondrion] => 3-Methylcrotonoylglycine [cytoplasm] | several | - | - | -
Transport of 3-Methoxy-Tyrosine into Mitochondrial | 3-O-Methyldopa [cytoplasm] => 3-O-Methyldopa [mitochondrion] | several | - | - | -
Isovalerylglycine Transport, Mitochondrial | Isovalerylglycine [mitochondrion] => Isovalerylglycine [cytoplasm] | several | - | - | -
2-Methylbutyrylglycine Transport, Mitochondrial | 2-Methylbutyrylglycine [mitochondrion] => 2-Methylbutyrylglycine [cytoplasm] | several | - | - | -
CO2 transport  diffusion   mitochondrial | Carbon Dioxide [cytoplasm] => Carbon Dioxide [mitochondrion] | several | - | - | -
CO2 transport  diffusion   mitochondrial (reversible) | Carbon Dioxide [mitochondrion] => Carbon Dioxide [cytoplasm] | several | - | - | -
CoA transporter  mitochondrial   irreversible | Coenzyme A [cytoplasm] + 27.8272 prot_D3YVC9 [cytoplasm] => Coenzyme A [mitochondrion] | several | - | Slc25a16 | -
CoA transporter  mitochondrial   irreversible (reversible) | Coenzyme A [mitochondrion] + 27.8272 prot_D3YVC9 [cytoplasm] => Coenzyme A [cytoplasm] | several | - | Slc25a16 | -
Transport of dATP into mitochondria | Deoxyadenosine Triphosphate [cytoplasm] => Deoxyadenosine Triphosphate [mitochondrion] | several | - | - | -
Transport of dCTP into mitochondria | Deoxycytidine-5'-Triphosphate [cytoplasm] => Deoxycytidine-5'-Triphosphate [mitochondrion] | several | - | - | -
Transport of dGTP into mitochondria | Deoxyguanosine-5'-Triphosphate [cytoplasm] => Deoxyguanosine-5'-Triphosphate [mitochondrion] | several | - | - | -
Dihydroxyacetone phosphate transport  mitochondrial | Dihydroxyacetone Phosphate [mitochondrion] => Dihydroxyacetone Phosphate [cytoplasm] | several | - | - | -
DATP transport via ADP antiport | Adenosine Diphosphate [mitochondrion] + Deoxyadenosine Triphosphate [cytoplasm] + 0.202185 prot_Q80XJ6 [cytoplasm] => Adenosine Diphosphate [cytoplasm] + Deoxyadenosine Triphosphate [mitochondrion] | several | - | Slc25a19 | -
DATP transport via ATP antiport | Adenosine Triphosphate [mitochondrion] + Deoxyadenosine Triphosphate [cytoplasm] + 0.224157 prot_Q80XJ6 [cytoplasm] => Adenosine Triphosphate [cytoplasm] + Deoxyadenosine Triphosphate [mitochondrion] | several | - | Slc25a19 | -
DUTP transport via ADP antiport | Adenosine Diphosphate [mitochondrion] + Deoxyuridine-5'-Triphosphate [cytoplasm] + 0.202185 prot_Q80XJ6 [cytoplasm] => Adenosine Diphosphate [cytoplasm] + Deoxyuridine-5'-Triphosphate [mitochondrion] | several | - | Slc25a19 | -
DUTP transport via ATP antiport | Adenosine Triphosphate [mitochondrion] + Deoxyuridine-5'-Triphosphate [cytoplasm] + 0.224157 prot_Q80XJ6 [cytoplasm] => Adenosine Triphosphate [cytoplasm] + Deoxyuridine-5'-Triphosphate [mitochondrion] | several | - | Slc25a19 | -
DTTP transport via ATP antiport | Adenosine Triphosphate [mitochondrion] + Deoxythymidine-5'-Triphosphate [cytoplasm] + 0.224157 prot_Q80XJ6 [cytoplasm] => Adenosine Triphosphate [cytoplasm] + Deoxythymidine-5'-Triphosphate [mitochondrion] | several | - | Slc25a19 | -
DTTP transport via ADP antiport | Adenosine Diphosphate [mitochondrion] + Deoxythymidine-5'-Triphosphate [cytoplasm] + 0.202185 prot_Q80XJ6 [cytoplasm] => Adenosine Diphosphate [cytoplasm] + Deoxythymidine-5'-Triphosphate [mitochondrion] | several | - | Slc25a19 | -
DCTP transport via ADP antiport | Adenosine Diphosphate [mitochondrion] + Deoxycytidine-5'-Triphosphate [cytoplasm] + 0.202185 prot_Q80XJ6 [cytoplasm] => Adenosine Diphosphate [cytoplasm] + Deoxycytidine-5'-Triphosphate [mitochondrion] | several | - | Slc25a19 | -
DCTP transport via ATP antiport | Adenosine Triphosphate [mitochondrion] + Deoxycytidine-5'-Triphosphate [cytoplasm] + 0.21378 prot_Q80XJ6 [cytoplasm] => Adenosine Triphosphate [cytoplasm] + Deoxycytidine-5'-Triphosphate [mitochondrion] | several | - | Slc25a19 | -
DGTP transport via ATP antiport | Adenosine Triphosphate [mitochondrion] + Deoxyguanosine-5'-Triphosphate [cytoplasm] + 0.224157 prot_Q80XJ6 [cytoplasm] => Adenosine Triphosphate [cytoplasm] + Deoxyguanosine-5'-Triphosphate [mitochondrion] | several | - | Slc25a19 | -
DGTP transport via ADP antiport | Adenosine Diphosphate [mitochondrion] + Deoxyguanosine-5'-Triphosphate [cytoplasm] + 0.202185 prot_Q80XJ6 [cytoplasm] => Adenosine Diphosphate [cytoplasm] + Deoxyguanosine-5'-Triphosphate [mitochondrion] | several | - | Slc25a19 | -
Transport of dTTP into mitochondria | Deoxythymidine-5'-Triphosphate [cytoplasm] => Deoxythymidine-5'-Triphosphate [mitochondrion] | several | - | - | -
Butanoyl-CoA transport (mitochondria) | Butanoyl Coenzyme A [cytoplasm] => Butanoyl Coenzyme A [mitochondrion] | several | - | - | -
Iron (II) transport | Iron (Fe2+) [cytoplasm] + Proton [cytoplasm] => Iron (Fe2+) [mitochondrion] + Proton [mitochondrion] | several | - | - | -
Iron  II  uptake  mitochondrial | Iron (Fe2+) [cytoplasm] + 1.12289 prot_Q920G8 [cytoplasm] => Iron (Fe2+) [mitochondrion] | several | - | Slc25a37 | -
Iron  II  uptake  mitochondrial | Iron (Fe2+) [cytoplasm] + 1.17822 prot_Q8R0Z5 [cytoplasm] => Iron (Fe2+) [mitochondrion] | several | - | Slc25a28 | -
Transport of Gd3, Mitochondrial | Gd3 [cytoplasm] => Gd3 [mitochondrion] | several | - | - | -
L-glutamine transport via electroneutral transporter | L-Glutamine [cytoplasm] => L-Glutamine [mitochondrion] | several | - | - | -
Vacuolar amino acid transporter (gln-L), mitochondrial | L-Glutamine [cytoplasm] + Proton [cytoplasm] => L-Glutamine [mitochondrion] + Proton [mitochondrion] | several | - | - | -
Transport of Glutaconate, Mitochondrial | Glutaconate [mitochondrion] => Glutaconate [cytoplasm] | several | - | - | -
Glycerol 3 phosphate shuttle | Glycerol 3-Phosphate [cytoplasm] => Glycerol 3-Phosphate [mitochondrion] | several | - | - | -
Hydrogen peroxide transport via diffusion, mitochondria | Hydrogen Peroxide [cytoplasm] => Hydrogen Peroxide [mitochondrion] | several | - | - | -
H2O transport  mitochondrial | Water [cytoplasm] + 0.828295 prot_A0A0X1KG59 [cytoplasm] => Water [mitochondrion] | several | - | Aqp8 | -
H2O transport  mitochondrial (reversible) | Water [mitochondrion] + 0.828295 prot_A0A0X1KG59 [cytoplasm] => Water [cytoplasm] | several | - | Aqp8 | -
Transport of 7, 10, 13-Hexadecatrienoic Acid into Cytosol | Proton [cytoplasm] + (Z,Z,Z)-7,10,13-Hexadecatrienoic Acid [mitochondrion] + 7.20683 prot_P12242 [cytoplasm] => Proton [mitochondrion] + (Z,Z,Z)-7,10,13-Hexadecatrienoic Acid [cytoplasm] | several | - | Ucp1 | -
Cholate Coenzyme A Ligase | Cholate [mitochondrion] + 157.146 prot_Q4LDG0 [cytoplasm] => Cholate [cytoplasm] | several | - | Slc27a5 | -
Cholate Coenzyme A Ligase | Cholate [mitochondrion] + 7.84706 prot_O35488 [cytoplasm] => Cholate [cytoplasm] | several | - | Slc27a2 | -
HMR 1744 | 5Beta-Cholestan-3Alpha,7Alpha,12Alpha,24(S)-Tetrol [cytoplasm] => 5Beta-Cholestan-3Alpha,7Alpha,12Alpha,24(S)-Tetrol [mitochondrion] | several | - | - | -
HMR 1745 | 5Beta-Cholestane-3Alpha,7Alpha,24-Triol [cytoplasm] => 5Beta-Cholestane-3Alpha,7Alpha,24-Triol [mitochondrion] | several | - | - | -
HMR 1752 | TetraHCA [mitochondrion] => TetraHCA [cytoplasm] | several | - | - | -
HMR 1753 | 3,7,24THCA [mitochondrion] => 3,7,24THCA [cytoplasm] | several | - | - | -
HMR 9019 | Cytidine-5'-DIphosphate [cytoplasm] => Cytidine-5'-DIphosphate [mitochondrion] | several | - | - | -
Transport of Trans-Delta-2-Heptadecanoic Acid, Mitochondrial | Proton [cytoplasm] + Trans-Delta-2-Heptadecanoic Acid [mitochondrion] + 0.995307 prot_P12242 [cytoplasm] => Proton [mitochondrion] + Trans-Delta-2-Heptadecanoic Acid [cytoplasm] | several | - | Ucp1 | -
Htmi | Proton [inner mitochondrial compartment] + 1.20037 prot_Q8CJ23 [cytoplasm] => Proton [mitochondrion] | several | - | Slc25a14 | -
Htmi | Proton [inner mitochondrial compartment] + 1.01515 prot_P56501 [cytoplasm] => Proton [mitochondrion] | several | - | Ucp3 | -
Htmi | Proton [inner mitochondrial compartment] + 0.999079 prot_P70406 [cytoplasm] => Proton [mitochondrion] | several | - | Ucp2 | -
Htmi | Proton [inner mitochondrial compartment] + 0.995307 prot_P12242 [cytoplasm] => Proton [mitochondrion] | several | - | Ucp1 | -
Htmi | Proton [inner mitochondrial compartment] + 0.931664 prot_Q9CX10 [cytoplasm] => Proton [mitochondrion] | several | - | Slc25a27 | -
Transport of Isobutyrylglycine into Cytosol | Isobutyrylglycine [mitochondrion] => Isobutyrylglycine [cytoplasm] | several | - | - | -
L-lactate transport via diffusion (cytosol to mitochondria) | (S)-Lactate [cytoplasm] + 0.136539 prot_Q4FK77 [cytoplasm] => (S)-Lactate [mitochondrion] | several | - | Aqp9 | -
L lactate transport  mitochondrial | Proton [cytoplasm] + (S)-Lactate [cytoplasm] + 7.94266 prot_P53986 [cytoplasm] => Proton [mitochondrion] + (S)-Lactate [mitochondrion] | several | - | Slc16a1 | -
Methionine transport, mitochondria | L-Methionine [cytoplasm] => L-Methionine [mitochondrion] | several | - | - | -
N-acetyl-L-aspartate transport (mitochondria to cytosol) | N-Acetyl-L-Aspartate [mitochondrion] => N-Acetyl-L-Aspartate [cytoplasm] | several | - | - | -
Transport of Acetyl-Vanilalanine | N-Acetylvanilalanine [mitochondrion] => N-Acetylvanilalanine [cytoplasm] | several | - | - | -
Nad transport, mitochondrial | Nicotinamide Adenine Dinucleotide [cytoplasm] => Nicotinamide Adenine Dinucleotide [mitochondrion] | several | - | - | -
Nad transport, mitochondrial (reversible) | Nicotinamide Adenine Dinucleotide [mitochondrion] => Nicotinamide Adenine Dinucleotide [cytoplasm] | several | - | - | -
NH3 mitochondrial transport | Ammonium [cytoplasm] => Ammonium [mitochondrion] | several | - | - | -
NH3 mitochondrial transport (reversible) | Ammonium [mitochondrion] => Ammonium [cytoplasm] | several | - | - | -
O2 transport  diffusion | Oxygen [cytoplasm] => Oxygen [mitochondrion] | several | - | - | -
O2 transport  diffusion (reversible) | Oxygen [mitochondrion] => Oxygen [cytoplasm] | several | - | - | -
Octanoyl-CoA transport, diffusion | Octanoyl Coenzyme A (N-C8:0 Coenzyme A) [cytoplasm] => Octanoyl Coenzyme A (N-C8:0 Coenzyme A) [mitochondrion] | several | - | - | -
Phosphatidylcholine flippase | Adenosine Triphosphate + Water + 24.5795 prot_A0A140LHF0 => Adenosine Diphosphate + Proton + Orthophosphate | cytoplasm | - | Atp10a | -
Propanoate transport, mitochondria | Propionate [cytoplasm] => Propionate [mitochondrion] | several | - | - | -
Transport of Propionyl-Glycine, Mitochondrial | Propionyl-Glycine [mitochondrion] => Propionyl-Glycine [cytoplasm] | several | - | - | -
Diphopshate transporter, mitochondrial | Diphosphate [cytoplasm] => Diphosphate [mitochondrion] | several | - | - | -
Diphopshate transporter, mitochondrial (reversible) | Diphosphate [mitochondrion] => Diphosphate [cytoplasm] | several | - | - | -
L proline transport  mitochondrial | L-Proline [cytoplasm] => L-Proline [mitochondrion] | several | - | - | -
Phosphatidylserine flippase | Adenosine Triphosphate [cytoplasm] + Water [cytoplasm] + 78.3066 prot_E9Q4J5 [cytoplasm] + Phosphatidylserine [cytoplasm] => Adenosine Diphosphate [cytoplasm] + Proton [cytoplasm] + Orthophosphate [cytoplasm] + Phosphatidylserine [mitochondrion] | several | - | Atp8a1 | -
Phosphatidylserine flippase | Adenosine Triphosphate [cytoplasm] + Water [cytoplasm] + 15.9054 prot_A0A140LHF0 [cytoplasm] + Phosphatidylserine [cytoplasm] => Adenosine Diphosphate [cytoplasm] + Proton [cytoplasm] + Orthophosphate [cytoplasm] + Phosphatidylserine [mitochondrion] | several | - | Atp10a | -
Pyruvate mitochondrial transport via proton symport | Proton [cytoplasm] + 0.691672 prot_P53986 [cytoplasm] + Pyruvate [cytoplasm] => Proton [mitochondrion] + Pyruvate [mitochondrion] | several | - | Slc16a1 | -
Sarcosine transport (mitochondrial) | Sarcosine [cytoplasm] => Sarcosine [mitochondrion] | several | - | - | -
Thiocyanate transport via diffusion (mitochondrial) | Thiocyanate [mitochondrion] => Thiocyanate [cytoplasm] | several | - | - | -
Transport of 7Z, 10Z-Hexadecadienoic Acid into Cytosol | Proton [cytoplasm] + 18.6841 prot_P12242 [cytoplasm] + 7Z,10Z-Hexadecadienoic Acid [mitochondrion] => Proton [mitochondrion] + 7Z,10Z-Hexadecadienoic Acid [cytoplasm] | several | - | Ucp1 | -
Thiamine diphosphate transport in via anion antiport, mitochondria | 2 Water [mitochondrion] + Thiamine Diphosphate [cytoplasm] => 2 Water [cytoplasm] + Thiamine Diphosphate [mitochondrion] | several | - | - | -
Thiamine transport in via proton symport, mitochondrial | Proton [cytoplasm] + Thiamin [cytoplasm] => Proton [mitochondrion] + Thiamin [mitochondrion] | several | - | - | -
Transport of Tiglylglycine, Mitochondrial | Tiglyl Glycine [mitochondrion] => Tiglyl Glycine [cytoplasm] | several | - | - | -
Transport of ubiquinol into cytosol | Ubiquinol-10 [mitochondrion] => Ubiquinol-10 [cytoplasm] | several | - | - | -
Transport of ubiquinol into cytosol (reversible) | Ubiquinol-10 [cytoplasm] => Ubiquinol-10 [mitochondrion] | several | - | - | -
Transport of ubiquinone into mitochondria | Ubiquinone-10 [cytoplasm] => Ubiquinone-10 [mitochondrion] | several | - | - | -
Transport of ubiquinone into mitochondria (reversible) | Ubiquinone-10 [mitochondrion] => Ubiquinone-10 [cytoplasm] | several | - | - | -
Postulated transport reaction | Thymine [cytoplasm] => Thymine [mitochondrion] | several | - | - | -
Postulated transport reaction | 3-Phospho-D-Glycerate [mitochondrion] => 3-Phospho-D-Glycerate [cytoplasm] | several | - | - | -
Facilitated diffusion | Dgmp [mitochondrion] => Dgmp [cytoplasm] | several | - | - | -
Facilitated diffusion | Folate [cytoplasm] => Folate [mitochondrion] | several | - | - | -
Facilitated diffusion | 5,6-Dihydrothymine [mitochondrion] => 5,6-Dihydrothymine [cytoplasm] | several | - | - | -
Vesicular transport | L-Tyrosine [cytoplasm] => L-Tyrosine [mitochondrion] | several | - | - | -
Biosynthesis of Steroids Enzyme Catalyzed | 4Alpha-Methylzymosterol [endoplasmic_reticulum] + 2 Water [endoplasmic_reticulum] + 0.912804 prot_standard [cytoplasm] => Carbon Dioxide [endoplasmic_reticulum] + 6 Hydrogen atom [endoplasmic_reticulum] + Zymosterol [endoplasmic_reticulum] | several | - | - | -
Transport reaction | L-Serine [cytoplasm] => L-Serine [mitochondrion] | several | - | - | -
Transport reaction | L-Cysteine [cytoplasm] => L-Cysteine [mitochondrion] | several | - | - | -
Major Facilitator(MFS) TCDB:2.A.1.4.7 | Glycerol 3-Phosphate [cytoplasm] + Orthophosphate [mitochondrion] + 1.73021 prot_Q8R070 [cytoplasm] => Glycerol 3-Phosphate [mitochondrion] + Orthophosphate [cytoplasm] | several | - | Slc37a1 | -
Transport reaction | L-Threonine [cytoplasm] => L-Threonine [mitochondrion] | several | - | - | -
10-Formyltetrahydrofolate mitochondrial transport via diffusion | 10-Formyltetrahydrofolate [cytoplasm] => 10-Formyltetrahydrofolate [mitochondrion] | several | - | - | -
10-Formyltetrahydrofolate mitochondrial transport via diffusion (reversible) | 10-Formyltetrahydrofolate [mitochondrion] => 10-Formyltetrahydrofolate [cytoplasm] | several | - | - | -
11-deoxycortisol intracellular transport | 11-Deoxycortisol [cytoplasm] => 11-Deoxycortisol [mitochondrion] | several | - | - | -
11-deoxycortisol intracellular transport (reversible) | 11-Deoxycortisol [mitochondrion] => 11-Deoxycortisol [cytoplasm] | several | - | - | -
11-deoxycorticosterone intracellular transport | 11-Deoxycorticosterone [cytoplasm] => 11-Deoxycorticosterone [mitochondrion] | several | - | - | -
11-deoxycorticosterone intracellular transport (reversible) | 11-Deoxycorticosterone [mitochondrion] => 11-Deoxycorticosterone [cytoplasm] | several | - | - | -
1A25HVITD2tm | 1-Alpha,25-Dihydroxyvitamin D2 [mitochondrion] => 1-Alpha,25-Dihydroxyvitamin D2 [cytoplasm] | several | - | - | -
1A25HVITD2tm (reversible) | 1-Alpha,25-Dihydroxyvitamin D2 [cytoplasm] => 1-Alpha,25-Dihydroxyvitamin D2 [mitochondrion] | several | - | - | -
Transport of 3-(4-Hydroxyphenyl)Lactate, Mitochondrial | 3-(4-Hydroxyphenyl)Lactate [cytoplasm] + Proton [cytoplasm] => 3-(4-Hydroxyphenyl)Lactate [mitochondrion] + Proton [mitochondrion] | several | - | - | -
Transport of 3-(4-Hydroxyphenyl)Lactate, Mitochondrial (reversible) | 3-(4-Hydroxyphenyl)Lactate [mitochondrion] + Proton [mitochondrion] => 3-(4-Hydroxyphenyl)Lactate [cytoplasm] + Proton [cytoplasm] | several | - | - | -
Transport of 3aib D into mitochondria | D-3-Amino-Isobutanoate [cytoplasm] => D-3-Amino-Isobutanoate [mitochondrion] | several | - | - | -
Transport of 3aib D into mitochondria (reversible) | D-3-Amino-Isobutanoate [mitochondrion] => D-3-Amino-Isobutanoate [cytoplasm] | several | - | - | -
Transport of 3-Hydroxypropionate, Mitochondrial | 3-Hydroxypropionate [cytoplasm] => 3-Hydroxypropionate [mitochondrion] | several | - | - | -
Transport of 3-Hydroxypropionate, Mitochondrial (reversible) | 3-Hydroxypropionate [mitochondrion] => 3-Hydroxypropionate [cytoplasm] | several | - | - | -
Cysteinesulfinate-aspartate mitochondrial shuttle | 3-Sulfino-L-Alanine [mitochondrion] + L-Aspartate [cytoplasm] + 8.83902 prot_Q8C140 [cytoplasm] => 3-Sulfino-L-Alanine [cytoplasm] + L-Aspartate [mitochondrion] | several | - | Slc25a13 | -
Cysteinesulfinate-aspartate mitochondrial shuttle (reversible) | 3-Sulfino-L-Alanine [cytoplasm] + L-Aspartate [mitochondrion] + 8.83902 prot_Q8C140 [cytoplasm] => 3-Sulfino-L-Alanine [mitochondrion] + L-Aspartate [cytoplasm] | several | - | Slc25a13 | -
Cysteinesulfinate-aspartate mitochondrial shuttle | 3-Sulfino-L-Alanine [mitochondrion] + L-Aspartate [cytoplasm] + 8.42131 prot_Q8BH59 [cytoplasm] => 3-Sulfino-L-Alanine [cytoplasm] + L-Aspartate [mitochondrion] | several | - | Slc25a12 | -
Cysteinesulfinate-aspartate mitochondrial shuttle (reversible) | 3-Sulfino-L-Alanine [cytoplasm] + L-Aspartate [mitochondrion] + 8.42131 prot_Q8BH59 [cytoplasm] => 3-Sulfino-L-Alanine [mitochondrion] + L-Aspartate [cytoplasm] | several | - | Slc25a12 | -
HMR 3864 | 3-Sulfino-L-Alanine [mitochondrion] + L-Glutamate [cytoplasm] + Proton [cytoplasm] + 10.0893 prot_Q8C140 [cytoplasm] => 3-Sulfino-L-Alanine [cytoplasm] + L-Glutamate [mitochondrion] + Proton [mitochondrion] | several | - | Slc25a13 | -
Amino acid transporter (glu-L), mitochondrial (reversible) | L-Glutamate [mitochondrion] + Proton [mitochondrion] + 4.31271 prot_Q9DB41 [cytoplasm] => L-Glutamate [cytoplasm] + Proton [cytoplasm] | several | - | Slc25a18 | -
Aspartate-glutamate mitochondrial shuttle | L-Aspartate [mitochondrion] + L-Glutamate [cytoplasm] + Proton [cytoplasm] + 8.42131 prot_Q8BH59 [cytoplasm] => L-Aspartate [cytoplasm] + L-Glutamate [mitochondrion] + Proton [mitochondrion] | several | - | Slc25a12 | -
Amino acid transporter (glu-L), mitochondrial (reversible) | L-Glutamate [mitochondrion] + Proton [mitochondrion] + 8.81592 prot_Q8BH59 [cytoplasm] => L-Glutamate [cytoplasm] + Proton [cytoplasm] | several | - | Slc25a12 | -
Aspartate-glutamate mitochondrial shuttle | L-Aspartate [mitochondrion] + L-Glutamate [cytoplasm] + Proton [cytoplasm] + 8.83902 prot_Q8C140 [cytoplasm] => L-Aspartate [cytoplasm] + L-Glutamate [mitochondrion] + Proton [mitochondrion] | several | - | Slc25a13 | -
Amino acid transporter (glu-L), mitochondrial (reversible) | L-Glutamate [mitochondrion] + Proton [mitochondrion] + 51.2259 prot_A0A0J9YTY6 [cytoplasm] => L-Glutamate [cytoplasm] + Proton [cytoplasm] | several | - | Slc25a22 | -
Amino acid transporter (glu-L), mitochondrial | L-Glutamate [cytoplasm] + Proton [cytoplasm] + 4.31271 prot_Q9DB41 [cytoplasm] => L-Glutamate [mitochondrion] + Proton [mitochondrion] | several | - | Slc25a18 | -
Amino acid transporter (glu-L), mitochondrial (reversible) | L-Glutamate [mitochondrion] + Proton [mitochondrion] + 10.0893 prot_Q8C140 [cytoplasm] => L-Glutamate [cytoplasm] + Proton [cytoplasm] | several | - | Slc25a13 | -
Amino acid transporter (glu-L), mitochondrial | L-Glutamate [cytoplasm] + Proton [cytoplasm] + 8.81592 prot_Q8BH59 [cytoplasm] => L-Glutamate [mitochondrion] + Proton [mitochondrion] | several | - | Slc25a12 | -
Facilitated diffusion | L-Glutamate [mitochondrion] + L-Proline [cytoplasm] => L-Glutamate [cytoplasm] + L-Proline [mitochondrion] | several | - | - | -
Amino acid transporter (glu-L), mitochondrial | L-Glutamate [cytoplasm] + Proton [cytoplasm] + 51.2259 prot_A0A0J9YTY6 [cytoplasm] => L-Glutamate [mitochondrion] + Proton [mitochondrion] | several | - | Slc25a22 | -
Amino acid transporter (glu-L), mitochondrial | L-Glutamate [cytoplasm] + Proton [cytoplasm] + 10.0893 prot_Q8C140 [cytoplasm] => L-Glutamate [mitochondrion] + Proton [mitochondrion] | several | - | Slc25a13 | -
HMR 3864 | 3-Sulfino-L-Alanine [mitochondrion] + L-Glutamate [cytoplasm] + Proton [cytoplasm] + 8.81592 prot_Q8BH59 [cytoplasm] => 3-Sulfino-L-Alanine [cytoplasm] + L-Glutamate [mitochondrion] + Proton [mitochondrion] | several | - | Slc25a12 | -
4 aminobutanoate mitochondrial transport via diffusion | 4-Aminobutanoate [cytoplasm] => 4-Aminobutanoate [mitochondrion] | several | - | - | -
4 aminobutanoate mitochondrial transport via diffusion (reversible) | 4-Aminobutanoate [mitochondrion] => 4-Aminobutanoate [cytoplasm] | several | - | - | -
4 Hydroxybenzoate mitochondrial transport | 4-Hydroxybenzoate [cytoplasm] => 4-Hydroxybenzoate [mitochondrion] | several | - | - | -
4 Hydroxybenzoate mitochondrial transport (reversible) | 4-Hydroxybenzoate [mitochondrion] => 4-Hydroxybenzoate [cytoplasm] | several | - | - | -
4-methylpentanal transport (mitochondria) | 4-Methylpentanal [cytoplasm] => 4-Methylpentanal [mitochondrion] | several | - | - | -
4-methylpentanal transport (mitochondria) (reversible) | 4-Methylpentanal [mitochondrion] => 4-Methylpentanal [cytoplasm] | several | - | - | -
Acetoacetate mitochondrial transport via H+ symport | Acetoacetate [cytoplasm] + Proton [cytoplasm] + 1.16513 prot_P53986 [cytoplasm] => Acetoacetate [mitochondrion] + Proton [mitochondrion] | several | - | Slc16a1 | -
Acetoacetate mitochondrial transport via H+ symport (reversible) | Acetoacetate [mitochondrion] + Proton [mitochondrion] + 1.16513 prot_P53986 [cytoplasm] => Acetoacetate [cytoplasm] + Proton [cytoplasm] | several | - | Slc16a1 | -
Acetaldehyde mitochondrial diffusion | Acetaldehyde [mitochondrion] => Acetaldehyde [cytoplasm] | several | - | - | -
Acetaldehyde mitochondrial diffusion (reversible) | Acetaldehyde [cytoplasm] => Acetaldehyde [mitochondrion] | several | - | - | -
Acetone mitochondrial transport via proton symport | Acetone [cytoplasm] + Proton [cytoplasm] + 0.747621 prot_P53986 [cytoplasm] => Acetone [mitochondrion] + Proton [mitochondrion] | several | - | Slc16a1 | -
Acetone mitochondrial transport via proton symport (reversible) | Acetone [mitochondrion] + Proton [mitochondrion] + 0.747621 prot_P53986 [cytoplasm] => Acetone [cytoplasm] + Proton [cytoplasm] | several | - | Slc16a1 | -
Free Diffusion | Acetone [mitochondrion] => Acetone [extracellular] | several | - | - | -
Transport of N-Acetyl-L-Glutamate, Mitochondrial | N-Acetyl-L-Glutamate [cytoplasm] => N-Acetyl-L-Glutamate [mitochondrion] | several | - | - | -
Transport of N-Acetyl-L-Glutamate, Mitochondrial (reversible) | N-Acetyl-L-Glutamate [mitochondrion] => N-Acetyl-L-Glutamate [cytoplasm] | several | - | - | -
Intra-Cellular Transport of Acetyl-Glycine | Acetyl-Glycine [mitochondrion] => Acetyl-Glycine [cytoplasm] | several | - | - | -
Intra-Cellular Transport of Acetyl-Glycine (reversible) | Acetyl-Glycine [cytoplasm] => Acetyl-Glycine [mitochondrion] | several | - | - | -
Transport of Acetyl Homoserine, Intracellular | Acetylhomoserine [mitochondrion] => Acetylhomoserine [cytoplasm] | several | - | - | -
Transport of Acetyl Homoserine, Intracellular (reversible) | Acetylhomoserine [cytoplasm] => Acetylhomoserine [mitochondrion] | several | - | - | -
Transport of Acetyl Isoleucine, Intracellular | Acetyl Isoleucine (Chemspider Id: 9964364) [mitochondrion] => Acetyl Isoleucine (Chemspider Id: 9964364) [cytoplasm] | several | - | - | -
Transport of Acetyl Isoleucine, Intracellular (reversible) | Acetyl Isoleucine (Chemspider Id: 9964364) [cytoplasm] => Acetyl Isoleucine (Chemspider Id: 9964364) [mitochondrion] | several | - | - | -
Transport of Acetyl Leucine, Intracellular | N-Acetylleucine [mitochondrion] => N-Acetylleucine [cytoplasm] | several | - | - | -
Transport of Acetyl Leucine, Intracellular (reversible) | N-Acetylleucine [cytoplasm] => N-Acetylleucine [mitochondrion] | several | - | - | -
O acetylcarnintine transport into mitochondria via diffusion | O-Acetylcarnitine [cytoplasm] + 5.04003 prot_Q7TPW6 [cytoplasm] => O-Acetylcarnitine [mitochondrion] | several | - | Slc25a20 | -
O acetylcarnintine transport into mitochondria via diffusion (reversible) | O-Acetylcarnitine [mitochondrion] + 5.04003 prot_Q7TPW6 [cytoplasm] => O-Acetylcarnitine [cytoplasm] | several | - | Slc25a20 | -
Carnithine acetylcarnithine carrier  mitochondrial | O-Acetylcarnitine [cytoplasm] + L-Carnitine [mitochondrion] + 5.04003 prot_Q7TPW6 [cytoplasm] => O-Acetylcarnitine [mitochondrion] + L-Carnitine [cytoplasm] | several | - | Slc25a20 | -
Carnithine acetylcarnithine carrier  mitochondrial (reversible) | O-Acetylcarnitine [mitochondrion] + L-Carnitine [cytoplasm] + 5.04003 prot_Q7TPW6 [cytoplasm] => O-Acetylcarnitine [cytoplasm] + L-Carnitine [mitochondrion] | several | - | Slc25a20 | -
Tetradecanoyl-l-carnitine:carnitine antiport (Cytosol to mitochondira) | L-Carnitine [mitochondrion] + 7.81775 prot_Q8VCA0 [cytoplasm] + Tetradecenoylcarnitine(5) [cytoplasm] => L-Carnitine [cytoplasm] + Tetradecenoylcarnitine(5) [mitochondrion] | several | - | Slc22a19 | -
Tetradecanoyl-l-carnitine:carnitine antiport (Cytosol to mitochondira) (reversible) | L-Carnitine [cytoplasm] + 7.81775 prot_Q8VCA0 [cytoplasm] + Tetradecenoylcarnitine(5) [mitochondrion] => L-Carnitine [mitochondrion] + Tetradecenoylcarnitine(5) [cytoplasm] | several | - | Slc22a19 | -
Tetradecanoyl-l-carnitine:carnitine antiport (Cytosol to mitochondira) | L-Carnitine [mitochondrion] + 4.52644 prot_Q9Z306 [cytoplasm] + Tetradecenoylcarnitine(5) [cytoplasm] => L-Carnitine [cytoplasm] + Tetradecenoylcarnitine(5) [mitochondrion] | several | - | Slc22a4 | -
Tetradecanoyl-l-carnitine:carnitine antiport (Cytosol to mitochondira) (reversible) | L-Carnitine [cytoplasm] + 4.52644 prot_Q9Z306 [cytoplasm] + Tetradecenoylcarnitine(5) [mitochondrion] => L-Carnitine [mitochondrion] + Tetradecenoylcarnitine(5) [cytoplasm] | several | - | Slc22a4 | -
Tetradecanoyl-l-carnitine:carnitine antiport (Cytosol to mitochondira) | L-Carnitine [mitochondrion] + 3.09369 prot_Q810T7 [cytoplasm] + Tetradecenoylcarnitine(5) [cytoplasm] => L-Carnitine [cytoplasm] + Tetradecenoylcarnitine(5) [mitochondrion] | several | - | Slc22a30 | -
Tetradecanoyl-l-carnitine:carnitine antiport (Cytosol to mitochondira) (reversible) | L-Carnitine [cytoplasm] + 3.09369 prot_Q810T7 [cytoplasm] + Tetradecenoylcarnitine(5) [mitochondrion] => L-Carnitine [mitochondrion] + Tetradecenoylcarnitine(5) [cytoplasm] | several | - | Slc22a30 | -
Tetradecanoyl-l-carnitine:carnitine antiport (Cytosol to mitochondira) | L-Carnitine [mitochondrion] + 13.5719 prot_Q8VDE6 [cytoplasm] + Tetradecenoylcarnitine(5) [cytoplasm] => L-Carnitine [cytoplasm] + Tetradecenoylcarnitine(5) [mitochondrion] | several | - | Slc22a26 | -
Tetradecanoyl-l-carnitine:carnitine antiport (Cytosol to mitochondira) (reversible) | L-Carnitine [cytoplasm] + 13.5719 prot_Q8VDE6 [cytoplasm] + Tetradecenoylcarnitine(5) [mitochondrion] => L-Carnitine [mitochondrion] + Tetradecenoylcarnitine(5) [cytoplasm] | several | - | Slc22a26 | -
Tetradecanoyl-l-carnitine:carnitine antiport (Cytosol to mitochondira) | L-Carnitine [mitochondrion] + 1.24268 prot_Q8BWE8 [cytoplasm] + Tetradecenoylcarnitine(5) [cytoplasm] => L-Carnitine [cytoplasm] + Tetradecenoylcarnitine(5) [mitochondrion] | several | - | Slc22a28 | -
Tetradecanoyl-l-carnitine:carnitine antiport (Cytosol to mitochondira) (reversible) | L-Carnitine [cytoplasm] + 1.24268 prot_Q8BWE8 [cytoplasm] + Tetradecenoylcarnitine(5) [mitochondrion] => L-Carnitine [mitochondrion] + Tetradecenoylcarnitine(5) [cytoplasm] | several | - | Slc22a28 | -
Tetradecanoyl-l-carnitine:carnitine antiport (Cytosol to mitochondira) | L-Carnitine [mitochondrion] + 3.94468 prot_Q76M72 [cytoplasm] + Tetradecenoylcarnitine(5) [cytoplasm] => L-Carnitine [cytoplasm] + Tetradecenoylcarnitine(5) [mitochondrion] | several | - | Slc22a27 | -
Tetradecanoyl-l-carnitine:carnitine antiport (Cytosol to mitochondira) (reversible) | L-Carnitine [cytoplasm] + 3.94468 prot_Q76M72 [cytoplasm] + Tetradecenoylcarnitine(5) [mitochondrion] => L-Carnitine [mitochondrion] + Tetradecenoylcarnitine(5) [cytoplasm] | several | - | Slc22a27 | -
Tetradecanoyl-l-carnitine:carnitine antiport (Cytosol to mitochondira) | L-Carnitine [mitochondrion] + 1.49338 prot_A0JNU1 [cytoplasm] + Tetradecenoylcarnitine(5) [cytoplasm] => L-Carnitine [cytoplasm] + Tetradecenoylcarnitine(5) [mitochondrion] | several | - | Slc22a29 | -
Tetradecanoyl-l-carnitine:carnitine antiport (Cytosol to mitochondira) (reversible) | L-Carnitine [cytoplasm] + 1.49338 prot_A0JNU1 [cytoplasm] + Tetradecenoylcarnitine(5) [mitochondrion] => L-Carnitine [mitochondrion] + Tetradecenoylcarnitine(5) [cytoplasm] | several | - | Slc22a29 | -
Tetradecanoyl-l-carnitine:carnitine antiport (Cytosol to mitochondira) | L-Carnitine [mitochondrion] + 25.5549 prot_A0A3B2WB35 [cytoplasm] + Tetradecenoylcarnitine(5) [cytoplasm] => L-Carnitine [cytoplasm] + Tetradecenoylcarnitine(5) [mitochondrion] | several | - | Slc22a1 | -
Tetradecanoyl-l-carnitine:carnitine antiport (Cytosol to mitochondira) (reversible) | L-Carnitine [cytoplasm] + 25.5549 prot_A0A3B2WB35 [cytoplasm] + Tetradecenoylcarnitine(5) [mitochondrion] => L-Carnitine [mitochondrion] + Tetradecenoylcarnitine(5) [cytoplasm] | several | - | Slc22a1 | -
Tetradecanoyl-l-carnitine:carnitine antiport (Cytosol to mitochondira) | L-Carnitine [mitochondrion] + 5.36892 prot_Q7TPW6 [cytoplasm] + Tetradecenoylcarnitine(5) [cytoplasm] => L-Carnitine [cytoplasm] + Tetradecenoylcarnitine(5) [mitochondrion] | several | - | Slc25a20 | -
Tetradecanoyl-l-carnitine:carnitine antiport (Cytosol to mitochondira) (reversible) | L-Carnitine [cytoplasm] + 5.36892 prot_Q7TPW6 [cytoplasm] + Tetradecenoylcarnitine(5) [mitochondrion] => L-Carnitine [mitochondrion] + Tetradecenoylcarnitine(5) [cytoplasm] | several | - | Slc25a20 | -
Tetradecanoyl-l-carnitine:carnitine antiport (Cytosol to mitochondira) | L-Carnitine [mitochondrion] + 0.415778 prot_Q8BL03 [cytoplasm] + Tetradecenoylcarnitine(5) [cytoplasm] => L-Carnitine [cytoplasm] + Tetradecenoylcarnitine(5) [mitochondrion] | several | - | Slc25a29 | -
Tetradecanoyl-l-carnitine:carnitine antiport (Cytosol to mitochondira) (reversible) | L-Carnitine [cytoplasm] + 0.415778 prot_Q8BL03 [cytoplasm] + Tetradecenoylcarnitine(5) [mitochondrion] => L-Carnitine [mitochondrion] + Tetradecenoylcarnitine(5) [cytoplasm] | several | - | Slc25a29 | -
Hexadecanoyl-l-carnitine:carnitine antiport (Cytosol to mitochondira) | L-Carnitine [mitochondrion] + L-Palmitoylcarnitine [cytoplasm] + 4.5434 prot_Q7TPW6 [cytoplasm] => L-Carnitine [cytoplasm] + L-Palmitoylcarnitine [mitochondrion] | several | - | Slc25a20 | -
Hexadecanoyl-l-carnitine:carnitine antiport (Cytosol to mitochondira) (reversible) | L-Carnitine [cytoplasm] + L-Palmitoylcarnitine [mitochondrion] + 4.5434 prot_Q7TPW6 [cytoplasm] => L-Carnitine [mitochondrion] + L-Palmitoylcarnitine [cytoplasm] | several | - | Slc25a20 | -
(9Z)-hexadecenoyl-l-carnitine:carnitine antiport (Cytosol to mitochondira) | L-Carnitine [mitochondrion] + Palmitoleoyl-Carnitine [cytoplasm] => L-Carnitine [cytoplasm] + Palmitoleoyl-Carnitine [mitochondrion] | several | - | - | -
(9Z)-hexadecenoyl-l-carnitine:carnitine antiport (Cytosol to mitochondira) (reversible) | L-Carnitine [cytoplasm] + Palmitoleoyl-Carnitine [mitochondrion] => L-Carnitine [mitochondrion] + Palmitoleoyl-Carnitine [cytoplasm] | several | - | - | -
Octadecanoyl-l-carnitine:carnitine antiport (Cytosol to mitochondira) | L-Carnitine [mitochondrion] + 7.76925 prot_Q8VCA0 [cytoplasm] + O-Octadecanoyl-R-Carnitine [cytoplasm] => L-Carnitine [cytoplasm] + O-Octadecanoyl-R-Carnitine [mitochondrion] | several | - | Slc22a19 | -